Thiamine metabolism in Intestinibacter bartlettii (metagenomic species pangenome msp_0621)
Subsystem of Gut microbiome atlas model msp_0621, a genome-scale metabolic model of Intestinibacter bartlettii (metagenomic species pangenome msp_0621). It holds 11 reactions.
The model file names no subsystems; reactions are grouped by the subsystem or pathway that their identifiers have in BiGG, VMH, KEGG or MetaCyc, so a group may be only a fragment of its pathway.

- Pyruvate + H+ + Glyceraldehyde3-phosphate -> CO2 + 1-deoxy-D-xylulose5-phosphate in the cytosol. 1-Deoxy-D-xylulose-5-phosphate pyruvate-lyase (carboxylating) (EC 2.2.1.7), no gene assigned.
- L-Cysteine + C15811 <-> L-Alanine + C15812 in the cytosol. L-cysteine:[ThiI] sulfurtransferase (EC 2.8.1.7), no gene assigned.
- H2O + TPP -> Phosphate + H+ + Thiamine phosphate in the cytosol. Thiamin diphosphate phosphohydrolase (EC 3.6.1.15), no gene assigned.
- H2O + Thiamine phosphate -> Phosphate + H+ + Thiamin in the cytosol. thiamin phosphatase, extracellular (EC 3.1.3.-, 3.1.3.2), no gene assigned.
- ATP + Thiamin -> AMP + TPP in the cytosol. ATP:thiamin pyrophosphotransferase (EC 2.7.6.2), no gene assigned.
- ATP + TPP <-> ADP + Thiamin triphosphate in the cytosol. ATP:thiamin pyrophosphotransferase (EC 2.7.4.15, 2.7.6.2), no gene assigned.
- H2O + Thiamin -> H+ + Toxopyrimidine + 4-Methyl-5--2-hydroxyethyl-thiazole in the cytosol. Thiamin hydrolase (EC 3.5.99.2), no gene assigned.
- ATP + Toxopyrimidine -> ADP + 4-Amino-5-phosphomethyl-2-methylpyrimidine in the cytosol. ATP:4-amino-5-hydroxymethyl-2-methylpyrimidine 5-phosphotransferase (EC 2.7.1.49), no gene assigned.
- ATP + 4-Amino-5-phosphomethyl-2-methylpyrimidine <-> ADP + 4-Amino-2-methyl-5-diphosphomethylpyrimidine in the cytosol. ATP:4-amino-2-methyl-5-phosphomethylpyrimidine phosphotransferase (EC 2.7.4.7), no gene assigned.
- H+ + 4-Methyl-5--2-phosphoethyl-thiazole + 4-Amino-2-methyl-5-diphosphomethylpyrimidine <-> PPi + Thiamine phosphate in the cytosol. 2-Methyl-4-amino-5-hydroxymethylpyrimidine-diphosphate:4-methyl-5- (EC 2.5.1.3), no gene assigned.
- ATP + 4-Methyl-5--2-hydroxyethyl-thiazole -> ADP + 4-Methyl-5--2-phosphoethyl-thiazole in the cytosol. ATP:4-methyl-5-(2-hydroxyethyl)-thiazole 2-phosphotransferase (EC 2.7.1.50), no gene assigned.